Lysine metabolism in Escherichia coli LCT EC59
Subsystem of AGORA2 Escherichia coli LCT EC59, a genome-scale metabolic model of Escherichia coli LCT EC59, version 2.01. It holds 21 reactions and 25 genes.

1. Lysine biosynthesis AAA pathway 2/AcetylCoA to Lysine (ACCOALYS2)
   N2-Acetyl-L-aminoadipyl-delta-phosphate + NADPH -> N2-Acetyl-L-aminoadipate semialdehyde + NADP+ + phosphate  (cytosol)
   Genes: WP_001289179.1 or WP_000799949.1 or D836_RS0108470

2. N2-(D-1-carboxylethyl)-L-lysine:NADP+ oxidoreductase (L-lysine-forming) (CELYSOR)
   H2O + Lysopine + NADP+ <-> H+ + L-lysine + NADPH + Pyruvate  (cytosol)
   Genes: D836_RS0115650 or WP_001304841.1

3. Lysine 2,3-aminomutase (EC 5.4.3.2) (LYSAM)
   L-lysine <-> (3S)-3,6-Diaminohexanoate  (cytosol)
   Genes: D836_RS0112420

4. lysine decarboxylase (LYSDC), EC 4.1.1.18
   H+ + L-lysine -> 1,5-Diaminopentane + CO2  (cytosol)
   Genes: (WP_001295380.1 or WP_000978663.1) or D836_RS0112340 or D836_RS0114575

5. Cadaverine aminotranferase (DAPAT)
   1,5-Diaminopentane + 2-Oxoglutarate -> L-glutamate + H2O + H+ + Piperideine  (cytosol)

6. 5-aminopentanoate:2-oxoglutarate aminotransferase (APTNAT), EC 2.6.1.48
   5-Aminopentanoate + 2-Oxoglutarate <-> L-glutamate + 5-Oxopentanoate  (cytosol)

7. succinyldiaminopimelate transaminase (SDPTA), EC 2.6.1.17
   2-Oxoglutarate + N-Succinyl-LL-2,6-diaminoheptanedioate <-> L-glutamate + N-Succinyl-2-L-amino-6-oxoheptanedioate  (cytosol)
   Genes: 1258580.3.1507_8.peg

8. glutarate-semialdehyde:NAD+ oxidoreductase (OXPTNDH), EC 1.2.1.20
   H2O + NAD+ + 5-Oxopentanoate <-> Glutarate + 2 H+ + NADH  (cytosol)

9. glutaryl-CoA synthetase (GLCOAS), EC 6.2.1.6
   ATP + CoA + Glutarate -> ADP + glutaryl-CoA(5-) + phosphate  (cytosol)

10. Piperideine dehydrogenase (PPRDNDH), EC 1.5.1
   2 H2O + NAD+ + Piperideine -> 5-Aminopentanoate + H+ + NADH  (cytosol)

11. Lysine racemase (LYSR)
   L-lysine <-> D-lysine  (cytosol)
   Genes: D836_RS0102790 or D836_RS0110755

12. D-2,6-Diaminohexanoic acid 5,6-aminomutase (DAHAM)
   D-lysine <-> 2,5-Diaminohexanoate  (cytosol)
   Genes: WP_000045295.1

13. 4-hydroxy-tetrahydrodipicolinate synthase (4HTHDS)
   L-Aspartate 4-semialdehyde + Pyruvate <-> 4-hydroxy-tetrahydrodipicolinate + H2O + H+  (cytosol)
   Genes: 1258580.3.3964.peg or 1258580.3.526.peg

14. 4-hydroxy-tetrahydrodipicolinate reductase (4HTHDR)
   4-hydroxy-tetrahydrodipicolinate + H+ + NADH <-> H2O + NAD+ + 2,3,4,5-Tetrahydrodipicolinate  (cytosol)
   Genes: 1258580.3.2666.peg

15. tetrahydrodipicolinate succinylase (THDPS), EC 2.3.1.117
   H2O + Succinyl-CoA + 2,3,4,5-Tetrahydrodipicolinate -> CoA + N-Succinyl-2-L-amino-6-oxoheptanedioate  (cytosol)
   Genes: 1258580.3.2812.peg

16. N-acetyl-L,L-diaminopimelate deacetylase (DAPDA), EC 3.5.1.47
   H2O + N6-Acetyl-LL-2,6-diaminoheptanedioate <-> LL-2,6-Diaminoheptanedioate + Acetate  (cytosol)
   Genes: 1258580.3.2001_17.peg

17. diaminopimelate epimerase (DAPE), EC 5.1.1.7
   LL-2,6-Diaminoheptanedioate <-> meso-2,6-Diaminoheptanedioate  (cytosol)
   Genes: WP_001160646.1 or D836_RS0110455

18. diaminopimelate decarboxylase (DAPDC), EC 4.1.1.20
   meso-2,6-Diaminoheptanedioate + H+ -> CO2 + L-lysine  (cytosol)
   Genes: 1258580.3.201_21.peg or 1258580.3.2016_22.peg

19. HMR 6975 (HMR_6975), EC 2.1.1.43
   S-Adenosyl-L-methionine + Peptidyl-L-lysine -> Protein N6-Methyl-L-Lysine + S-Adenosyl-L-homocysteine  (cytosol)
   Genes: D836_RS0102265

20. S-Adenosyl-L-Methionine:Cytochrome-C-L-Lysine N6-Methyltransferase (HMR_6976), EC 2.1.1.43
   Protein N6-Methyl-L-Lysine + S-Adenosyl-L-methionine -> Protein N6,N6-dimethyl-L-lysine + S-Adenosyl-L-homocysteine  (cytosol)
   Genes: D836_RS0102265

21. succinyl-diaminopimelate desuccinylase (SDPDS), EC 3.5.1.18
   H2O + N-Succinyl-LL-2,6-diaminoheptanedioate -> LL-2,6-Diaminoheptanedioate + Succinate  (cytosol)
   Genes: 1258580.3.519.peg

Genes: 1258580.3.2666.peg, 1258580.3.3964.peg, 1258580.3.526.peg, WP_001289179.1, WP_000799949.1, D836_RS0108470, D836_RS0115650, WP_001304841.1, WP_000045295.1, 1258580.3.2001_17.peg, 1258580.3.201_21.peg, 1258580.3.2016_22.peg, WP_001160646.1, D836_RS0110455, D836_RS0102265, D836_RS0112420, WP_001295380.1, WP_000978663.1, D836_RS0112340, D836_RS0114575, D836_RS0102790, D836_RS0110755, 1258580.3.519.peg, 1258580.3.1507_8.peg, 1258580.3.2812.peg